One subsystem of lane122s000520_bin.1.p (franciscozorrilla/soil_auxo), a genome-scale metabolic model of an organism or community that the file does not name: 9 reactions and 10 genes.
The model file names no subsystems; reactions are grouped by the subsystem or pathway that their identifiers have in BiGG, VMH, KEGG or MetaCyc, so a group may be only a fragment of its pathway.

1. Acetate kinase, EC 2.7.2.1, 2.7.2.15
   Acetate + ATP <-> Acetyl phosphate + ADP  (cytosol)
   Genes: NODE_7_length_151870_cov_23_021457_28

2. Phosphotransacetylase, EC 2.3.1.8
   Acetyl-CoA + Phosphate <-> Acetyl phosphate + Coenzyme A  (cytosol)
   Genes: NODE_7_length_151870_cov_23_021457_27

3. Acetyl-CoA synthetase, EC 6.2.1.1
   Acetate + ATP + Coenzyme A -> Acetyl-CoA + AMP + Diphosphate  (cytosol)
   Genes: NODE_15_length_107635_cov_22_937606_14

4. Aldose reductase (acetol)
   Acetol cytosol + H+ + Nicotinamide adenine dinucleotide phosphate - reduced -> (S)-Propane-1,2-diol + Nicotinamide adenine dinucleotide phosphate  (cytosol)

5. D-lactate dehydrogenase, EC 1.1.1.28
   D-Lactate + Nicotinamide adenine dinucleotide <-> H+ + Nicotinamide adenine dinucleotide - reduced + Pyruvate  (cytosol)
   Genes: NODE_56_length_27632_cov_11_543350_26

6. Sodium transport out via ABC system, EC 3.6.3.15, 3.6.3.7
   ATP [cytosol] + H2O [cytosol] + Sodium [cytosol] -> ADP [cytosol] + H+ [cytosol] + Sodium [extracellular space] + Phosphate [cytosol]
   Genes: NODE_3_length_207985_cov_35_192022_114

7. Oxaloacetate decarboxylase, EC 1.1.1.38, 1.1.1.40, 4.1.1.3
   H+ + Oxaloacetate -> CO2 + Pyruvate  (cytosol)
   Genes: NODE_6_length_164025_cov_32_611035_49

8. Alcohol dehydrogenase  reverse rxn  acetaldehyde   ethanol, EC 1.1.1.1, 1.1.1.71
   Acetaldehyde + H+ + Nicotinamide adenine dinucleotide - reduced <-> Ethanol + Nicotinamide adenine dinucleotide  (cytosol)
   Genes: NODE_31_length_61133_cov_24_657773_7 or NODE_65_length_21357_cov_30_159680_11

9. Alcohol dehydrogenase (ethanol), EC 1.1.1.1, 1.1.1.71
   Ethanol + Nicotinamide adenine dinucleotide <-> Acetaldehyde + H+ + Nicotinamide adenine dinucleotide - reduced  (cytosol)
   Genes: NODE_16_length_105790_cov_27_143199_59 or NODE_31_length_61133_cov_24_657773_7 or NODE_65_length_21357_cov_30_159680_11 or NODE_77_length_13890_cov_7_880041_11

Genes: NODE_7_length_151870_cov_23_021457_28, NODE_15_length_107635_cov_22_937606_14, NODE_31_length_61133_cov_24_657773_7, NODE_65_length_21357_cov_30_159680_11, NODE_16_length_105790_cov_27_143199_59, NODE_77_length_13890_cov_7_880041_11, NODE_56_length_27632_cov_11_543350_26, NODE_3_length_207985_cov_35_192022_114, NODE_6_length_164025_cov_32_611035_49, NODE_7_length_151870_cov_23_021457_27

Subsystem: Pyruvate metabolism